Methionine and cysteine metabolism in Salmonella enterica subsp enterica serovar Enteritidis str 77 1427
Subsystem of AGORA2 Salmonella enterica subsp enterica serovar Enteritidis str 77 1427, a genome-scale metabolic model of Salmonella enterica subsp enterica serovar Enteritidis str 77 1427, version 2.01. It holds 20 reactions and 24 genes.

1. Methyltransferase (5MTHCYST), EC 2.1.1.-
   5 Methyltetrahydropteroyltri L glutamate + S-Adenosyl-L-homocysteine + H+ <=> S-Adenosyl-L-methionine + Tetrahydropteroyltri L glutamate  (cytosol)
   Genes: SEEE1427_RS04635
   MetaNetX MNXR29256

2. S-adenosylhomocysteine nucleosidase reversible (AHCYSNS_r), EC 3.2.2.9
   S-Adenosyl-L-homocysteine + H2O <=> Adenine + S-Ribosyl-L-homocysteine  (cytosol)
   Genes: SEEE1427_RS08800 and SEEE1427_RS08800
   MetaNetX MNXR579

3. S-ribosylhomocysteine cleavage enzyme (RHCCE), EC 4.4.1.21
   S-Ribosyl-L-homocysteine => 4,5-dihydroxy-2,3-pentanedione + L-homocysteine  (cytosol)
   Genes: SEEE1427_RS21545
   MetaNetX MNXR4623

4. Cystathionine Beta-Synthase (CYSTS), EC 4.2.1.22
   L-homocysteine + L-serine => L-cystathionine + H2O  (cytosol)
   Genes: 926034.3.1519_7.peg or 926034.3.3049_5.peg or 926034.3.3061_7.peg
   Rhea 10115; KEGG R01290; MetaNetX MNXR97019

5. cystathionine b-lyase (CYSTL), EC 4.4.1.8
   L-cystathionine + H2O => L-homocysteine + Ammonium + Pyruvate  (cytosol)
   Genes: 926034.3.4352_18.peg
   MetaNetX MNXR93712

6. Methionine Synthase (METS), EC 2.1.1.13
   5-Methyltetrahydrofolate + L-homocysteine => H+ + L-methionine + 5,6,7,8-Tetrahydrofolate  (cytosol)
   Genes: 926034.3.1764.peg
   Rhea 11175; KEGG R00946; MetaNetX MNXR101481

7. Methionine Adenosyltransferase (METAT), EC 2.5.1.6
   ATP + H2O + L-methionine => S-Adenosyl-L-methionine + phosphate + Diphosphate  (cytosol)
   Genes: SEEE1427_RS00330
   Rhea 21083; KEGG R00177; MetaNetX MNXR101407

8. L-methionine-S-oxide reductase, reversible (METSOXR1r), EC 1.8.4.13, 1.8.4.14
   L-Methionine Sulfoxide + Reduced thioredoxin <=> H2O + L-methionine + Oxidized thioredoxin  (cytosol)
   Genes: SEEE1427_RS06810
   MetaNetX MNXR83306

9. cysteine synthase (Thiosulfate) (CYSS3r), EC 2.5.1.47
   O-Acetyl-L-serine + Reduced thioredoxin + thiosulfate(2-) <=> Acetate + L-cysteine + H+ + Sulfite + Oxidized thioredoxin  (cytosol)
   Genes: SEEE1427_RS20020
   MetaNetX MNXR82091

10. Cysteine Desulfhydrase (CYSDS), EC 4.4.1.1
   L-cysteine + H2O => Hydrogen sulfide + Ammonium + Pyruvate  (cytosol)
   Genes: SEEE1427_RS00690
   MetaNetX MNXR82085

11. cysteine synthase (CYSS), EC 2.5.1.47
   O-Acetyl-L-serine + Hydrogen sulfide => Acetate + L-cysteine + H+  (cytosol)
   Genes: 926034.3.1519_7.peg or 926034.3.3049_5.peg or 926034.3.3061_7.peg
   MetaNetX MNXR30965

12. O-Acetyl-L-homoserine succinate-lyase (adding cysteine) (METB1), EC 2.5.1.48
   O-Acetyl-L-homoserine + L-cysteine => Acetate + L-cystathionine + H+  (cytosol)
   Genes: 926034.3.385.peg
   MetaNetX MNXR79604

13. O-succinylhomoserine lyase reversible (SHSL1r), EC 4.2.99.9
   L-cysteine + O-Succinyl-L-homoserine <=> L-cystathionine + H+ + Succinate  (cytosol)
   Genes: SEEE1427_RS02995 or SEEE1427_RS05320
   MetaNetX MNXR15065

14. O-succinylhomoserine lyase (elimination), reversible (SHSL4r), EC 4.2.99.9
   H2O + O-Succinyl-L-homoserine <=> 2-Oxobutanoate + H+ + Ammonium + Succinate  (cytosol)
   Genes: SEEE1427_RS05320 or SEEE1427_RS02995
   MetaNetX MNXR84197

15. 5 methyltetrahydropteroyltriglutamate homocysteine S methyltransferase (MTHPTGHM), EC 2.1.1.14
   5 Methyltetrahydropteroyltri L glutamate + L-homocysteine => L-methionine + Tetrahydropteroyltri L glutamate  (cytosol)
   Genes: 926034.3.241_18.peg
   MetaNetX MNXR7613

16. homoserine O-succinyltransferase (HSST), EC 2.3.1.46
   L-homoserine + Succinyl-CoA => CoA + O-Succinyl-L-homoserine  (cytosol)
   Genes: 926034.3.1756.peg
   MetaNetX MNXR3051

17. RE3009C
   Phosphoadenosine phosphosulfate + Reduced thioredoxin => 2 H+ + adenosine 3,5-bismonophosphate(4-) + Sulfite + Oxidized thioredoxin  (cytosol)
   Genes: unknown gene and SEEE1427_RS22190
   MetaNetX MNXR83571

18. Serine acetyltransferase (EC 2.3.1.30) (SERATi)
   Acetyl-CoA + L-serine => O-Acetyl-L-serine + CoA  (cytosol)
   Genes: 926034.3.4049_1.peg
   MetaNetX MNXR4808

19. 2-keto-4-methylthiobutyrate transamination (UNK3), EC 2.6.1.5, 2.6.1.57
   2-keto-4-methylthiobutyrate + L-glutamate => 2-Oxoglutarate + L-methionine  (cytosol)
   Genes: SEEE1427_RS10650
   KEGG R07396; MetaNetX MNXR95923

20. L-Serine Ammonia-Lyase Ec:4.3.1.17 (r0060)
   L-serine => Ammonium + Pyruvate  (cytosol)
   Genes: (SEEE1427_RS14010 or SEEE1427_RS01095 or SEEE1427_RS22340 or SEEE1427_RS18860) and (SEEE1427_RS22340 or SEEE1427_RS18860 or SEEE1427_RS01095 or SEEE1427_RS14010)
   MetaNetX MNXR84190

Genes: SEEE1427_RS04635, SEEE1427_RS08800, SEEE1427_RS00690, 926034.3.1519_7.peg, 926034.3.3049_5.peg, 926034.3.3061_7.peg, SEEE1427_RS20020, 926034.3.4352_18.peg, 926034.3.1756.peg, SEEE1427_RS00330, 926034.3.385.peg, 926034.3.1764.peg, SEEE1427_RS06810, 926034.3.241_18.peg, SEEE1427_RS22190, SEEE1427_RS21545, 926034.3.4049_1.peg, SEEE1427_RS02995, SEEE1427_RS05320, SEEE1427_RS10650, SEEE1427_RS14010, SEEE1427_RS01095, SEEE1427_RS22340, SEEE1427_RS18860